A KEGG organism pathway
Organism: Streptococcus pyogenes MGAS10750 (serotype M4) (Prokaryotes > Bacteria > Bacilli > Streptococcus)
Derived from the reference map by orthology, which does not show that the pathway is active here.

Reactions:
  L-Methionine => S-Adenosyl-L-methionine. Orthophosphate + Diphosphate + S-Adenosyl-L-methionine <=> ATP + L-Methionine + H2O (R00177, EC 2.5.1.6). Catalysed by S-adenosylmethionine synthetase: metK1 (MGAS10750_Spy0465), metK2 (MGAS10750_Spy1207).
  3-Dehydroshikimate => 3,5-Dehydroshikimate. 3-Dehydroshikimate + NADP+ <=> 3,5-Dehydroshikimate + NADPH + H+ (R12885, EC 1.1.1.25). Catalysed by shikimate dehydrogenase: aroE2 (MGAS10750_Spy0461).

This pathway is Biosynthesis of various plant secondary metabolites - Streptococcus pyogenes MGAS10750 (serotype M4).
KEGG pathway spi00999
Class: Metabolism > Biosynthesis of other secondary metabolites
